One subsystem of SRR9221957.asm1 (Gibbons-Lab/2021_microbiome_course_data), a genome-scale metabolic model of an organism or community that the file does not name: 16 reactions and 10 genes.
The model file names no subsystems; reactions are grouped by the subsystem or pathway that their identifiers have in BiGG, VMH, KEGG or MetaCyc, so a group may be only a fragment of its pathway.

reaction | equation | compartment | EC | gene rule | PMID
Aldehyde dehydrogenase  propanal  NAD | H2O + NAD+ + Propanal → 2 H+ + NADH + Propionate (n-C3:0) | cytosol | - | k79_112_27 | -
Aldehyde dehydrogenase  aminoacetaldehyde  NAD | Aminoacetaldehyde C2H5NO + H2O + NAD+ → Glycine + 2 H+ + NADH | cytosol | - | k79_112_27 | -
Aldehyde dehydrogenase  methylmalonate semialdehyde  NAD | H2O + S Methylmalonate semialdehyde + NAD+ → 2 H+ + Methylmalonate + NADH | cytosol | - | k79_112_27 | -
Aldehyde dehydrogenase  hexanal  NAD | H2O + Hexanal + NAD+ → 2 H+ + Hexanoate (n-C6:0) + NADH | cytosol | 1.2.1.3, 1.2.1.36, 1.2.1.48, 1.2.1.5 | k79_112_27 | -
Arabinose reductase | L-Arabinose + H+ + NADPH ⇌ L Arabinitol + NADP+ | cytosol | 1.1.1.2, 1.1.1.21 | k79_160_19 | -
Beta glucosidase  cellobiose | Cellobiose + H2O → 2 D-Glucose | extracellular space | 3.2.1.21, 3.2.1.74 | k79_160_22 or k79_70_17 | -
Beta glucosidase  methyl alpha D glucoside | H2O + Alpha Methyl D glucoside → D-Glucose + Methanol | extracellular space | 3.2.1.21 | k79_70_17 | -
Beta glucosidase | H2O + Beta Methylglucoside → D-Glucose + Methanol | extracellular space | 3.2.1.21 | k79_70_17 | -
Galactarate dehydratase | D Galactarate → 5 Dehydro 4 deoxy D glucarate + H2O | cytosol | 4.2.1.42 | k79_93_33 | -
5 dehydro 4 deoxyglucarate dehydratase | 5 Dehydro 4 deoxy D glucarate + H+ → 2 5 Dioxopentanoate + CO2 + H2O | cytosol | - | k79_59_26 | -
5 dehydro 4 deoxyglucarate aldolase | 5 Dehydro 4 deoxy D glucarate → 2 Hydroxy 3 oxopropanoate + Pyruvate | cytosol | 4.1.2.20 | - | -
2 hydroxy 3 oxopropionate reductase  NAD | (R)-Glycerate + NAD+ ⇌ 2 Hydroxy 3 oxopropanoate + H+ + NADH | cytosol | 1.1.1.60 | k79_130_26 | -
Inositol catabolic reactions  lumped | 2-Inosose + ATP → ADP + Dihydroxyacetone phosphate + 2 H+ + Malonate semialdehyde | cytosol | - | k79_30_54 | -
Methyl cis aconitase | 2-Methylcitrate ⇌ Methylisocitrate | cytosol | - | - | -
Maltodextrin glucosidase  dextrin | Dextrin + 2 H2O → 2 D-Glucose | cytosol | - | k79_62_27 | -
Salicin 6 phosphate glucohydrolase | H2O + Salicin 6-phosphate → 2 Hydroxymethyl phenol + D-Glucose 6-phosphate | cytosol | 3.2.1.86 | k79_160_22 or k79_33_28 or (k79_160_22 and k79_33_28) | -

Subsystem: Carbohydrates and related molecules